GCF_964084875.1_Leuconostoc_carnosum_A1b-VegA_protein_gapfilled_noO2_appliedMedium (Shinzen31/models_gapfilled): Valine, leucine and isoleucine degradation
Organism: an organism or community that the file does not name
3 reactions and 1 gene.
The model file names no subsystems; reactions are grouped by the subsystem or pathway that their identifiers have in BiGG, VMH, KEGG or MetaCyc, so a group may be only a fragment of its pathway.

reaction | equation | compartment | EC | gene rule | PMID
L-Leucine:2-oxoglutarate aminotransferase | 2-Oxoglutarate + L-Leucine <=> 4MOP + L-Glutamate | cytosol | 2.6.1.42, 2.6.1.6, 2.6.1.67 | WP_014974198.1 | -
L-Valine:2-oxoglutarate aminotransferase | L-Valine + 2-Oxoglutarate <=> 3-Methyl-2-oxobutanoate + L-Glutamate | cytosol | 2.6.1.42, 2.6.1.6 | WP_014974198.1 | -
L-Isoleucine:2-oxoglutarate aminotransferase | 2-Oxoglutarate + L-Isoleucine <=> L-Glutamate + 3MOP | cytosol | 2.6.1.42 | WP_014974198.1 | -